Glycine, serine, alanine, and threonine metabolism in Lachnoclostridium nov ERR2230076
Subsystem of AGORA2 Lachnoclostridium nov ERR2230076, a genome-scale metabolic model of Lachnoclostridium nov ERR2230076, version 2.01. It holds 10 reactions and 14 genes.
Reactions are grouped by the subsystem they have in other AGORA2 strains.

reaction | equation | compartment | EC | gene rule | PMID
aspartate kinase, irreversible | L-aspartate + ATP -> 4-Phospho-L-aspartate + ADP | cytoplasm | - | ERR2230076.contigs.RAST.CDS.446 or ERR2230076.contigs.RAST.CDS.1980 | -
aspartate-semialdehyde dehydrogenase | L-Aspartate 4-semialdehyde + NADP+ + phosphate <-> 4-Phospho-L-aspartate + H+ + NADPH | cytoplasm | 1.2.1.11 | ERR2230076.contigs.RAST.CDS.930 | -
homoserine dehydrogenase (NADH) | L-homoserine + NAD+ <-> L-Aspartate 4-semialdehyde + H+ + NADH | cytoplasm | 1.1.1.3 | ERR2230076.contigs.RAST.CDS.702 or ERR2230076.contigs.RAST.CDS.417 | -
homoserine dehydrogenase (NADPH) | L-homoserine + NADP+ <-> L-Aspartate 4-semialdehyde + H+ + NADPH | cytoplasm | 1.1.1.3 | ERR2230076.contigs.RAST.CDS.417 or ERR2230076.contigs.RAST.CDS.702 | -
3-Phospho-D-glycerateNAD+ 2-oxidoreductase | 3-Phospho-D-glycerate + NAD+ <-> 3-phosphonatooxypyruvate(3-) + H+ + NADH | cytoplasm | 1.1.1.95 | ERR2230076.contigs.RAST.CDS.1147 or ERR2230076.contigs.RAST.CDS.2701 or ERR2230076.contigs.RAST.CDS.760 or ERR2230076.contigs.RAST.CDS.3227 | -
Phosphoserine Transaminase | 3-phosphonatooxypyruvate(3-) + L-glutamate -> 2-Oxoglutarate + O-Phospho-L-serine | cytoplasm | 2.6.1.52 | ERR2230076.contigs.RAST.CDS.1146 | -
Phosphoserine Phosphatase (L-Serine) | H2O + O-Phospho-L-serine -> phosphate + L-serine | cytoplasm | 3.1.3.3 | ERR2230076.contigs.RAST.CDS.1718 | -
Threonine Synthase | H2O + O-phosphonato-L-homoserine(2-) -> phosphate + L-threonine | cytoplasm | 4.2.3.1 | ERR2230076.contigs.RAST.CDS.3322 | -
Threonine aldolase | L-threonine -> Acetaldehyde + Glycine | cytoplasm | - | ERR2230076.contigs.RAST.CDS.239 | -
L-Threonine Deaminase | L-threonine -> 2-Oxobutanoate + Ammonium | cytoplasm | 4.3.1.19 | ERR2230076.contigs.RAST.CDS.3226 | -

Genes: ERR2230076.contigs.RAST.CDS.930, ERR2230076.contigs.RAST.CDS.446, ERR2230076.contigs.RAST.CDS.1980, ERR2230076.contigs.RAST.CDS.702, ERR2230076.contigs.RAST.CDS.417, ERR2230076.contigs.RAST.CDS.1147, ERR2230076.contigs.RAST.CDS.2701, ERR2230076.contigs.RAST.CDS.760, ERR2230076.contigs.RAST.CDS.3227, ERR2230076.contigs.RAST.CDS.1146, ERR2230076.contigs.RAST.CDS.1718, ERR2230076.contigs.RAST.CDS.239, ERR2230076.contigs.RAST.CDS.3226, ERR2230076.contigs.RAST.CDS.3322